reconB (resendislab/Modeling_Heterogeneity_Cancer_Metabolism_MICOM): Purine catabolism
Organism: Homo sapiens
3 reactions and 3 genes.

1. ATP pyrophosphohydrolase Purine metabolism EC:3.6.1.5 (r0028)
   H2O + ADP(3-) → H+ + phosphate + AMP(2-)  (cytoplasm)
   Genes: ENTPD8 or ENTPD1 or ENTPD3
   Evidence: PMID 11278936

2. ITP diphosphohydrolase Purine metabolism EC:3.6.1.5 (r0181)
   H2O + ITP(3-) ⇌ H+ + phosphate + IDP(3-)  (extracellular space)
   Genes: ENTPD8 or ENTPD1 or ENTPD3
   Evidence: PMID 15652174, 16752921, 17095758

3. Facilitated diffusion (r0809)
   adenosine [cytoplasm] + inosine [extracellular space] ⇌ inosine [cytoplasm] + adenosine [extracellular space]
   Evidence: PMID 1550832, 8438778

Genes: ENTPD8, ENTPD1, ENTPD3